# 2-Oxocarboxylic acid metabolism - Heliangelus exortis (tourmaline sunangel)
KEGG pathway hek01210
Organism: Heliangelus exortis (tourmaline sunangel)
Genes are placed on KEGG's reference pathway by orthology. The organism may not use every step.
Only part of this genome's gene assignments is listed here.
Class: Pathway map

## Citrate cycle, first carbon oxidation, oxaloacetate => 2-oxoglutarate (module M00010, partly present)
1. Oxaloacetate + Acetyl-CoA => Citrate. Reaction R00351.
2. Citrate => Isocitrate. Citrate <=> cis-Aconitate + H2O (R01325, EC 4.2.1.3). Catalysed by aconitate hydratase: ACO1 (139790288), ACO2 (139790354). Then: Isocitrate <=> cis-Aconitate + H2O (R01900, EC 4.2.1.3). Catalysed by aconitate hydratase: ACO1, ACO2. Alternatively: Citrate <=> Isocitrate (R01324, EC 4.2.1.3). Catalysed by aconitate hydratase: ACO1, ACO2.
3. Isocitrate => 2-Oxoglutarate. Isocitrate + NAD+ <=> 2-Oxoglutarate + CO2 + NADH + H+ (R00709, EC 1.1.1.41). Catalysed by isocitrate dehydrogenase (NAD+): IDH3B (139800284), IDH3A (139801016).

## Further reactions
  2-Oxoglutarate => Succinyl-CoA. 2-Oxoglutarate + CoA + NAD+ <=> Succinyl-CoA + CO2 + NADH + H+ (R08549, EC 1.2.1.105). Catalysed by dihydrolipoyl dehydrogenase: DLD (139791554).
  2-Oxoadipate => Glutaryl-CoA. 2-Oxoadipate + CoA + NAD+ <=> Glutaryl-CoA + CO2 + NADH + H+ (R01933, EC 1.2.1.-). Catalysed by dihydrolipoyl dehydrogenase: DLD.
  Pyruvate => Acetyl-CoA. Pyruvate + CoA + NAD+ <=> Acetyl-CoA + CO2 + NADH + H+ (R00209, EC 1.2.1.104). Catalysed by pyruvate dehydrogenase E1 component subunit beta: PDHB (139801645); dihydrolipoyl dehydrogenase: DLD.
  3-Methyl-2-oxobutanoic acid => 2-Methylpropanoyl-CoA. 3-Methyl-2-oxobutanoic acid + CoA + NAD+ <=> 2-Methylpropanoyl-CoA + CO2 + NADH + H+ (R01210, EC 1.2.1.25). Catalysed by 2-oxoisovalerate dehydrogenase E1 component subunit alpha: BCKDHA (139790845); dihydrolipoyl dehydrogenase: DLD.
  (S)-3-Methyl-2-oxopentanoic acid => (S)-2-Methylbutanoyl-CoA. (S)-3-Methyl-2-oxopentanoic acid + CoA + NAD+ <=> (S)-2-Methylbutanoyl-CoA + CO2 + NADH + H+ (R03171, EC 1.2.1.25). Catalysed by 2-oxoisovalerate dehydrogenase E1 component subunit alpha: BCKDHA; dihydrolipoyl dehydrogenase: DLD.
  4-Methyl-2-oxopentanoate => 3-Methylbutanoyl-CoA. 4-Methyl-2-oxopentanoate + CoA + NAD+ <=> 3-Methylbutanoyl-CoA + CO2 + NADH + H+ (R01651, EC 1.2.1.25). Catalysed by 2-oxoisovalerate dehydrogenase E1 component subunit alpha: BCKDHA; dihydrolipoyl dehydrogenase: DLD.
  L-Alanine <=> Pyruvate. L-Alanine + Glyoxylate <=> Pyruvate + Glycine (R00369, EC 2.6.1.44). Catalysed by alanine-glyoxylate transaminase / serine-glyoxylate transaminase / serine-pyruvate transaminase: AGXT (139799576).
